Folate biosynthesis in an organism or community that the file does not name
Subsystem of HOT1A3_RAST_annotation_nogap_model_SEED_model (wosnat/HOT1A3-model), a genome-scale metabolic model of an organism or community that the file does not name. It holds 11 reactions and 15 genes.
The model file names no subsystems; reactions are grouped by the subsystem or pathway that their identifiers have in BiGG, VMH, KEGG or MetaCyc, so a group may be only a fragment of its pathway.

- L-Glutamine + Chorismate ⇌ L-Glutamate + ADC in the cytosol_0. chorismate:L-glutamine aminotransferase (EC 2.6.1.85), encoded by ACZ81_RS10125 or ACZ81_RS12715 or ACZ81_RS06910 or ACZ81_RS01915.
- ADC → Pyruvate + H+ + ABEE in the cytosol_0. 4-amino-4-deoxychorismate pyruvate-lyase (EC 4.1.3.38), encoded by ACZ81_RS08580.
- ABEE + 2-Amino-4-hydroxy-6-hydroxymethyl-7-8-dihydropteridinediphosphate → PPi + H+ + Dihydropteroate in the cytosol_0. 2 amino 4 hydroxy 6 hydroxymethyl 7 8 dihydropteridine diphosphate 4 aminobenzoate 2 amino 4 hydroxydihydropteridine 6 methenyltransferase (EC 2.5.1.15), encoded by ACZ81_RS09385 or ACZ81_RS10680.
- ABEE + 6-hydroxymethyl dihydropterin ⇌ H2O + Dihydropteroate in the cytosol_0. 2 amino 4 hydroxy 6 hydroxymethyl 7 8 dihydropteridine 4 aminobenzoate 2 amino 4 hydroxydihydropteridine 6 methenyltransferase (EC 2.5.1.15), encoded by ACZ81_RS09385 or ACZ81_RS10680.
- H2O + GTP → Formamidopyrimidine nucleoside triphosphate in the cytosol_0. GTP 8 9 hydrolase (EC 3.5.4.16), encoded by ACZ81_RS18145 or ACZ81_RS18665.
- H2O + Formamidopyrimidine nucleoside triphosphate ⇌ Formate + H+ + 2,5-Diaminopyrimidine nucleoside triphosphate in the cytosol_0. formamidopyrimidine nucleoside triphosphate amidohydrolase (EC 3.5.4.16), encoded by ACZ81_RS18145 or ACZ81_RS18665.
- 2,5-Diaminopyrimidine nucleoside triphosphate ⇌ 2,5-Diamino-6-(5'-triphosphoryl-3',4'-trihydroxy-2'-oxopentyl)- amino-4-oxopyrimidine in the cytosol_0. 2 5 Diaminopyrimidine nucleoside triphosphate mutase (EC 3.5.4.16), encoded by ACZ81_RS18665 or ACZ81_RS18145.
- 2,5-Diamino-6-(5'-triphosphoryl-3',4'-trihydroxy-2'-oxopentyl)- amino-4-oxopyrimidine → H2O + 7,8-Dihydroneopterin 3'-triphosphate in the cytosol_0. 2 Amino 4 hydroxy 6 erythro 1 2 3 trihydroxypropyl dihydropteridine triphosphate hydrolase (EC 3.5.4.16), encoded by ACZ81_RS18145 or ACZ81_RS18665.
- 3 H2O + 7,8-Dihydroneopterin 3'-triphosphate → 3 Phosphate + 3 H+ + Dihydroneopterin in the cytosol_0. 2 Amino 4 hydroxy 6 erythro 1 2 3 trihydroxypropyl dihydropteridine triphosphate phosphohydrolase alkaline optimum (EC 3.1.3.1), encoded by ACZ81_RS11835 or ACZ81_RS13675 or ACZ81_RS14895.
- Dihydroneopterin ⇌ Glycolaldehyde + 6-hydroxymethyl dihydropterin in the cytosol_0. 2 amino 4 hydroxy 6 D erythro 1 2 3 trihydroxypropyl 7 8 dihydropteridine glycolaldehyde lyase (EC 4.1.2.25), encoded by ACZ81_RS03295.
- ATP + 6-hydroxymethyl dihydropterin → AMP + H+ + 2-Amino-4-hydroxy-6-hydroxymethyl-7-8-dihydropteridinediphosphate in the cytosol_0. ATP 2 amino 4 hydroxy 6 hydroxymethyl 7 8 dihydropteridine 6 pyrophosphotransferase (EC 2.7.6.3), encoded by ACZ81_RS03300 or ACZ81_RS17820.